One subsystem of AGORA2 Streptococcus agalactiae FSL C1 487, a genome-scale metabolic model of Streptococcus agalactiae FSL C1 487, version 2.01: 9 reactions and 15 genes.

reaction | equation | compartment | EC | gene rule | PMID
D-Glyceraldehyde 3-phosphate phosphatase | L-arginine + Glyceraldehyde 3-phosphate ⇌ H+ + L-N2-(2-Carboxyethyl)arginine + phosphate | cytosol | - | WP_000357880.1 or SAG0007_RS122070 or WP_001226232.1 or SAG0007_RS114420 | -
Carboxylic Acid Dissociation | CO2 + H2O ⇌ H+ + Bicarbonate | cytosol | 4.2.1.1 | SAG0007_RS116490 or (QOR44_RS00825 or WP_000683373.1) | -
S-Adenosyl-L-Methionine:tRNA Guanine N7-Methyltransferase; | tRNA-Containing-N7-Methylguanine + S-Adenosyl-L-homocysteine + H+ ⇌ tRNA-Guanine + S-Adenosyl-L-methionine | cytosol | 2.1.1.33 | WP_000176349.1 or WP_000020264.1 or WP_000670037.1 | -
alcohol:NAD+ oxidoreductase | 2-Hydroxymethylnaphthalene + NAD+ ⇌ 2-Naphthaldehyde + H+ + NADH | cytosol | - | SAG0007_RS115090 or SAG0007_RS116205 or WP_017643119.1 or SAG0007_RS115085 | -
alcohol:NAD+ oxidoreductase | 1-Hydroxymethylnaphthalene + NAD+ ⇌ 1-Naphthaldehyde + H+ + NADH | cytosol | - | SAG0007_RS115090 or SAG0007_RS116205 or WP_017643119.1 or SAG0007_RS115085 | -
primary_alcohol:NAD+ oxidoreductase | Primary alcohol + NAD+ ⇌ Aldehyde + H+ + NADH | cytosol | - | SAG0007_RS115085 or WP_017643119.1 or SAG0007_RS116205 or SAG0007_RS115090 | -
Secondary_alcohol:NAD+ oxidoreductase | Secondary alcohol + NAD+ ⇌ H+ + Ketone + NADH | cytosol | - | WP_017643119.1 or SAG0007_RS116205 or SAG0007_RS115090 or SAG0007_RS115085 | -
CTP:D-Tagatose 6-Phosphate 1-Phosphotransferase | D-tagatofuranose 6-phosphate(2-) + CTP ⇌ D-tagatofuranose 1,6-bisphosphate(4-) + CDP + H+ | cytosol | - | SAG0007_RS117300 | -
ITP:D-Tagatose 6-Phosphate 1-Phosphotransferase | D-tagatofuranose 6-phosphate(2-) + ITP(3-) ⇌ D-tagatofuranose 1,6-bisphosphate(4-) + H+ + IDP(3-) | cytosol | - | SAG0007_RS117300 | -

Subsystem: Miscellaneous